pyruvate decarboxylation to acetyl CoA in an organism or community that the file does not name
Subsystem of akk_GCF_026072915.1 (Zhangjyfree/fast-mic-manuscript), a genome-scale metabolic model of an organism or community that the file does not name. It holds 8 reactions and 6 genes.

- H+ + Pyruvate + TPP → CO2 + 2-Hydroxyethyl-ThPP in the cytosol. pyruvate:thiamin diphosphate acetaldehydetransferase (decarboxylating) (EC 2.2.1.6), encoded by NZ_AP025943_1_90 and NZ_AP025943_1_908. KEGG R00014; MetaNetX MNXR102428.
- Pyruvate + NAD + CoA → CO2 + NADH + Acetyl-CoA in the cytosol. pyruvate:NAD+ 2-oxidoreductase (CoA-acetylating) (EC 1.8.1.4), encoded by NZ_AP025943_1_908. KEGG R00209; MetaNetX MNXR102425.
- NAD + Glycine + Tetrahydrofolate → CO2 + NH3 + NADH + 5-10-Methylenetetrahydrofolate in the cytosol. glycine synthase (EC 1.4.4.2), encoded by NZ_AP025943_1_1427. KEGG R01221; MetaNetX MNXR100330.
- NAD + Dihydrolipoamide ⇌ H+ + NADH + Lipoamide in the cytosol. Dihydrolipoamide:NAD+ oxidoreductase (EC 1.8.1.4), encoded by NZ_AP025943_1_46. KEGG R01698; MetaNetX MNXR100066.
- H+ + NAD + CoA + 2-Oxoadipate → CO2 + NADH + Glutaryl-CoA in the cytosol. 2-oxoadipate dehydrogenase complex (EC 1.2.4.2), encoded by NZ_AP025943_1_2086 or NZ_AP025943_1_2087 or NZ_AP025943_1_46. KEGG R01933; MetaNetX MNXR94818.
- NAD + Dihydrolipolprotein ⇌ H+ + NADH + Lipoylprotein in the cytosol. dihydrolipoylprotein:NAD+ oxidoreductase (EC 1.8.1.4), encoded by NZ_AP025943_1_46. KEGG R03815; MetaNetX MNXR100069.
- NAD + CoA + 2-Oxoglutarate → CO2 + NADH + Succinyl-CoA in the cytosol. 2-Oxoglutarate dehydrogenase complex (EC 1.2.4.2), encoded by NZ_AP025943_1_2086 or NZ_AP025943_1_2087 or NZ_AP025943_1_46. KEGG R08549; MetaNetX MNXR95655.
- NAD + Dihydrolipoamide-E ⇌ H+ + NADH + Enzyme N6-(lipoyl)lysine in the cytosol. enzyme N6-(dihydrolipoyl)lysine:NAD+ oxidoreductase (EC 1.8.1.4), encoded by NZ_AP025943_1_46.

Genes: NZ_AP025943_1_90, NZ_AP025943_1_908, NZ_AP025943_1_1427, NZ_AP025943_1_46, NZ_AP025943_1_2086, NZ_AP025943_1_2087